Phospholipid Biosynthesis CL(16:0/17:0cycw7/18:1(9Z)/17:0cycw7) (SMP0121677, PW122985)

Organism: Pseudomonas aeruginosa
Category: Metabolite Pathway / Metabolic
Propagated by homology from SMP0001366

Description:
Phospholipids are membrane components in P. aeruginosa. All phospholipids contain sn-glycerol-3-phosphate esterified with fatty acids at the sn-1 and sn-2 positions. The reaction starts from a glycerone phosphate (dihydroxyacetone phosphate) produced in glycolysis. The glycerone phosphate is transformed into an sn-glycerol 3-phosphate (glycerol 3 phosphate) by NADPH-driven glycerol-3-phosphate dehydrogenase. sn-Glycerol 3-phosphate is transformed to a 1-acyl-sn-glycerol 3-phosphate (lysophosphatidic acid). This can be achieved by an sn-glycerol-3-phosphate acyltransferase that interacts either with a long-chain acyl-CoA or with an acyl-[acp]. The 1-acyl-sn-glycerol 3-phosphate is transformed into a 1,2-diacyl-sn-glycerol 3-phosphate (phosphatidic acid) through a 1-acylglycerol-3-phosphate O-acyltransferase. This compound is then converted into a CPD-diacylglycerol through a CTP phosphatidate cytididyltransferase. CPD-diacylglycerol can be transformed either into an L-1-phosphatidylserine or an L-1-phosphatidylglycerol-phosphate through a phosphatidylserine synthase or a phosphatidylglycerophosphate synthase, respectively. The L-1-phosphatidylserine transforms into L-1-phosphatidylethanolamine through a phosphatidylserine decarboxylase. On the other hand, L-1-phosphatidylglycerol-phosphate gets transformed into an L-1-phosphatidyl-glycerol through a phosphatidylglycerophosphatase. These 2 products combine to produce a cardiolipin and an ethanolamine. The L-1 phosphatidyl-glycerol can also interact with cardiolipin synthase resulting in a glycerol and a cardiolipin.

Steps:
1. Dihydroxyacetone phosphate + Hydrogen Ion + NADPH => NADP + Glycerol 3-phosphate; enzyme: glycerol-3-phosphate dehydrogenase (aerobic); EC 1.1.1.94
2. CDP-DG(18:1(9Z)/17:0cycw7) + Glycerol 3-phosphate => Cytidine monophosphate + Hydrogen Ion + PGP(18:1(9Z)/17:0cycw7); EC 2.7.8.5
3. Water + PGP(18:1(9Z)/17:0cycw7) => PG(18:1(9Z)/17:0cycw7) + Phosphate; enzyme: phosphatidylglycerophosphatase
4. PG(18:1(9Z)/17:0cycw7) + PG(16:0/17:0cycw7) => Glycerol + CL(16:0/17:0cycw7/18:1(9Z)/17:0cycw7); enzyme: cardiolipin synthase (clsA); EC 2.7.8.-
5. acyl-[acp] + Glycerol 3-phosphate => a holo-[acyl-carrier protein] + LPA(16:0/0:0); enzyme: Glycerol-3-phosphate acyltransferase (plsB); EC 2.3.1.15
6. LPA(16:0/0:0) + 9,10-Methylenehexadecanoyl-CoA => Coenzyme A + PA(16:0/17:0cycw7)
7. Cytidine triphosphate + Hydrogen Ion + PA(16:0/17:0cycw7) => Pyrophosphate + CDP-DG(16:0/17:0cycw7)
8. L-Serine + CDP-DG(16:0/17:0cycw7) => Cytidine monophosphate + PS(16:0/17:0cycw7) + Hydrogen Ion
9. PS(16:0/17:0cycw7) + Hydrogen Ion => PE(16:0/17:0cycw7) + Carbon dioxide; enzyme: Phosphatidylserine decarboxylase proenzyme (psd)
10. PG(18:1(9Z)/17:0cycw7) + PE(16:0/17:0cycw7) => Ethanolamine + CL(16:0/17:0cycw7/18:1(9Z)/17:0cycw7)
11. LPA(16:0/0:0) + acyl-[acp] => a holo-[acyl-carrier protein] + PA(16:0/17:0cycw7); EC 2.3.1.51
12. Palmityl-CoA + Glycerol 3-phosphate => Coenzyme A + LPA(16:0/0:0); enzyme: Glycerol-3-phosphate acyltransferase (plsB)

Linked pathways:
Glycolysis and Pyruvate Dehydrogenase (SMP0000807) via Dihydroxyacetone phosphate

Proteins:
Cardiolipin synthase A (clsA, B7V5T6); acyl-[acp]; Phosphatidylserine decarboxylase proenzyme (psd, A6VD70); Glycerol-3-phosphate acyltransferase (plsB, B7V2U0)

Metabolites:
9,10-Methylenehexadecanoyl-CoA; CDP-DG(16:0/17:0cycw7); CDP-DG(18:1(9Z)/17:0cycw7); CL(16:0/17:0cycw7/18:1(9Z)/17:0cycw7); Carbon dioxide; Coenzyme A; Cytidine monophosphate; Cytidine triphosphate; Dihydroxyacetone phosphate; Ethanolamine; Glycerol; Glycerol 3-phosphate; Hydrogen Ion; L-Serine; LPA(16:0/0:0); NADP; NADPH; PA(16:0/17:0cycw7); PE(16:0/17:0cycw7); PG(16:0/17:0cycw7); PG(18:1(9Z)/17:0cycw7); PGP(18:1(9Z)/17:0cycw7); PS(16:0/17:0cycw7); Palmityl-CoA; Phosphate; Pyrophosphate; Water; a holo-[acyl-carrier protein]

References:
PMID 17038190, PMID 28767643, PMID 8654980, PMID 10984043, PMID 19047519